One subsystem of Nostoc-punctiforme (paromita98/RECONSTRUCTION-OF-GENOME-SCALE-METABOLIC-MODEL), a genome-scale metabolic model of Nostoc punctiforme: 3 reactions and 4 genes.

- NAD + Retinol ⇌ H+ + NADH + Retinal in the cytosol. Retinol:NAD+ oxidoreductase (EC 1.1.1.1), encoded by NC_010628_1_7714506_7713340.
- H2O + NAD + Retinal ⇌ 2 H+ + NADH + Tretin M in the cytosol. retinal:NAD+ oxidoreductase (EC 1.2.1.36), encoded by NC_010628_1_1438451_1439875 or NC_010628_1_5750486_5749095 or NC_010628_1_6551287_6552795.
- H2O + NAD + 9-cis-Retinal ⇌ 2 H+ + NADH + 9-cis-Retinoic acid in the cytosol. retinal:NAD+ oxidoreductase (EC 1.2.1.36), encoded by NC_010628_1_1438451_1439875 or NC_010628_1_5750486_5749095 or NC_010628_1_6551287_6552795.

Subsystem: retinoate biosynthesis I